Microbial metabolism in diverse environments - Rhodocyclaceae bacterium Thauera-like (part 1 of 2)
KEGG pathway rbh01120
Organism: Rhodocyclaceae bacterium Thauera-like (Prokaryotes > Bacteria > Betaproteobacteria > unclassified Rhodocyclaceae)
Projected from a reference pathway through KEGG orthologs, so not all of it need apply to this organism.
Class: Pathway map

Pentose phosphate pathway, non-oxidative phase, fructose-6P => ribose-5P (module M00007, complete in this genome):
1. D-Fructose 6-phosphate + D-Glyceraldehyde 3-phosphate <=> D-Erythrose 4-phosphate + D-Xylulose 5-phosphate (R01067, EC 2.2.1.1). Catalysed by transketolase: B4966_03715.
2. D-Erythrose 4-phosphate + D-Fructose 6-phosphate <=> Sedoheptulose 7-phosphate + D-Glyceraldehyde 3-phosphate. Sedoheptulose 7-phosphate + D-Glyceraldehyde 3-phosphate <=> D-Erythrose 4-phosphate + D-Fructose 6-phosphate (R08575, EC 2.2.1.2). Catalysed by transaldolase: B4966_06405.
3. Sedoheptulose 7-phosphate + D-Glyceraldehyde 3-phosphate <=> D-Ribose 5-phosphate + D-Xylulose 5-phosphate (R01641, EC 2.2.1.1). Catalysed by transketolase: B4966_03715.
4. D-Xylulose 5-phosphate <=> D-Ribulose 5-phosphate. D-Ribulose 5-phosphate <=> D-Xylulose 5-phosphate (R01529, EC 5.1.3.1). Catalysed by ribulose-phosphate 3-epimerase: B4966_11560.
5. D-Ribulose 5-phosphate <=> D-Ribose 5-phosphate. D-Ribose 5-phosphate <=> D-Ribulose 5-phosphate (R01056, EC 5.3.1.6). Catalysed by ribose 5-phosphate isomerase A: B4966_03765.

Denitrification, nitrate => nitrogen (module M00529, complete in this genome):
1. Nitrate <=> Nitrite. Nitrite + Acceptor + H2O <=> Nitrate + Reduced acceptor (R00798, EC 1.7.99.-). Catalysed by assimilatory nitrate reductase catalytic subunit: B4966_03145; nitrate reductase (cytochrome): B4966_13705; nitrate reductase (cytochrome), electron transfer subunit: B4966_13690.
* Alternative to step 1: Nitrate => Nitrite. 2 Ferrocytochrome + Nitrate <=> 2 Ferricytochrome + Nitrite + H2O (R03071, EC 1.9.6.1). Catalysed by nitrate reductase (cytochrome): B4966_13705.
2. Nitrite <=> Nitric oxide. Nitric oxide + H2O + Ferricytochrome c <=> Nitrite + Ferrocytochrome c + H+ (R00783, EC 1.7.2.1). Catalysed by nitrite reductase (NO-forming) / hydroxylamine reductase: B4966_09445. Alternatively: Nitric oxide + H2O + Oxidized azurin <=> Nitrite + Reduced azurin + H+ (R00785, EC 1.7.2.1). Catalysed by nitrite reductase (NO-forming) / hydroxylamine reductase: B4966_09445.
3. Nitric oxide <=> Nitrous oxide. 2 Nitric oxide + 2 Ferrocytochrome c + 2 H+ <=> Nitrous oxide + 2 Ferricytochrome c + H2O (R00294, EC 1.7.2.5). Catalysed by nitric oxide reductase subunit C: B4966_09345; nitric oxide reductase subunit B: B4966_09350.
4. Nitrous oxide <=> Nitrogen. Nitrogen + 2 Ferricytochrome c + H2O <=> Nitrous oxide + 2 Ferrocytochrome c + 2 H+ (R02804, EC 1.7.2.4). Catalysed by nitrous-oxide reductase: B4966_05785.

Assimilatory sulfate reduction, sulfate => H2S (module M00176, complete in this genome):
1. Sulfate <=> Adenylyl sulfate. ATP + Sulfate <=> Diphosphate + Adenylyl sulfate (R00529, EC 2.7.7.4). Catalysed by bifunctional enzyme CysN/CysC: B4966_01835; sulfate adenylyltransferase subunit 1: B4966_00505; sulfate adenylyltransferase subunit 2: B4966_00510.
2. Adenylyl sulfate <=> 3'-Phosphoadenylyl sulfate. ATP + Adenylyl sulfate <=> ADP + 3'-Phosphoadenylyl sulfate (R00509, EC 2.7.1.25). Catalysed by bifunctional enzyme CysN/CysC: B4966_01835.
3. 3'-Phosphoadenylyl sulfate <=> Sulfite. Thioredoxin + 3'-Phosphoadenylyl sulfate <=> Thioredoxin disulfide + Sulfite + Adenosine 3',5'-bisphosphate (R02021, EC 1.8.4.8). Catalysed by phosphoadenosine phosphosulfate reductase: B4966_00515.
4. Sulfite <=> Hydrogen sulfide. Hydrogen sulfide + 3 NADP+ + 3 H2O <=> Sulfite + 3 NADPH + 3 H+ (R00858, EC 1.8.1.2). Catalysed by sulfite reductase (NADPH) flavoprotein alpha-component: B4966_14120; sulfite reductase (NADPH) hemoprotein beta-component: B4966_00525.

Assimilatory nitrate reduction, nitrate => ammonia (module M00531, complete in this genome):
1. Nitrate <=> Nitrite. Reaction R00798 (B4966_03145, B4966_13705, B4966_13690), as in step 1 of module M00529.
2. Nitrite <=> Ammonia. Ammonia + 3 NAD+ + 2 H2O <=> Nitrite + 3 NADH + 3 H+ (R00787, EC 1.7.1.4). Catalysed by nitrite reductase [NAD(P)H] small subunit: B4966_03140; nitrite reductase [NAD(P)H] large subunit: B4966_03135. Alternatively: Ammonia + 3 NADP+ + 2 H2O <=> Nitrite + 3 NADPH + 3 H+ (R00789, EC 1.7.1.4). Catalysed by nitrite reductase [NAD(P)H] small subunit: B4966_03140; nitrite reductase [NAD(P)H] large subunit: B4966_03135.

Phosphate acetyltransferase-acetate kinase pathway, acetyl-CoA => acetate (module M00579, complete in this genome):
1. Acetyl-CoA <=> Acetyl phosphate. Acetyl-CoA + Orthophosphate <=> CoA + Acetyl phosphate (R00230, EC 2.3.1.8). Catalysed by phosphate acetyltransferase: B4966_00800.
2. Acetyl phosphate <=> Acetate. ATP + Acetate <=> ADP + Acetyl phosphate (R00315, EC 2.7.2.1). Catalysed by acetate kinase: B4966_00795.

CAM (Crassulacean acid metabolism), dark (module M00168, complete in this genome):
1. Phosphoenolpyruvate + CO2 <=> Oxaloacetate. Orthophosphate + Oxaloacetate <=> H2O + Phosphoenolpyruvate + CO2 (R00345, EC 4.1.1.31). Catalysed by phosphoenolpyruvate carboxylase: B4966_12435.
2. Oxaloacetate <=> (S)-Malate. (S)-Malate + NAD+ <=> Oxaloacetate + NADH + H+ (R00342, EC 1.1.1.37). Catalysed by malate dehydrogenase: B4966_07190.

Reductive pentose phosphate cycle (Calvin cycle) (module M00165, partly present):
1. CO2 + D-Ribulose 1,5-bisphosphate <=> 3-Phospho-D-glycerate. Reaction R00024. No gene is listed for this step.
2. 3-Phospho-D-glycerate <=> 3-Phospho-D-glyceroyl phosphate. ATP + 3-Phospho-D-glycerate <=> ADP + 3-Phospho-D-glyceroyl phosphate (R01512, EC 2.7.2.3). Catalysed by phosphoglycerate kinase: B4966_03700.
3. 3-Phospho-D-glyceroyl phosphate <=> D-Glyceraldehyde 3-phosphate. D-Glyceraldehyde 3-phosphate + Orthophosphate + NAD+ <=> 3-Phospho-D-glyceroyl phosphate + NADH + H+ (R01061, EC 1.2.1.12). Catalysed by glyceraldehyde 3-phosphate dehydrogenase (phosphorylating): B4966_03710.
4. D-Glyceraldehyde 3-phosphate <=> Glycerone phosphate (R01015, EC 5.3.1.1). Catalysed by triosephosphate isomerase (TIM): B4966_04720.
5. D-Glyceraldehyde 3-phosphate + Glycerone phosphate <=> D-Fructose 1,6-bisphosphate. D-Fructose 1,6-bisphosphate <=> Glycerone phosphate + D-Glyceraldehyde 3-phosphate (R01068, EC 4.1.2.13). Catalysed by fructose-bisphosphate aldolase, class II: B4966_03680.
6. D-Fructose 1,6-bisphosphate <=> D-Fructose 6-phosphate. D-Fructose 1,6-bisphosphate + H2O <=> D-Fructose 6-phosphate + Orthophosphate (R00762, EC 3.1.3.11). Catalysed by fructose-1,6-bisphosphatase I: B4966_03245.
7. D-Fructose 6-phosphate + D-Glyceraldehyde 3-phosphate <=> D-Erythrose 4-phosphate + D-Xylulose 5-phosphate. Reaction R01067 (B4966_03715), as in step 1 of module M00007.
8. D-Erythrose 4-phosphate + Glycerone phosphate <=> Sedoheptulose 1,7-bisphosphate. Sedoheptulose 1,7-bisphosphate <=> Glycerone phosphate + D-Erythrose 4-phosphate (R01829, EC 4.1.2.13). Catalysed by fructose-bisphosphate aldolase, class II: B4966_03680.
9. From the product of step 7: D-Erythrose 4-phosphate + D-Fructose 6-phosphate <=> Sedoheptulose 7-phosphate + D-Glyceraldehyde 3-phosphate. Reaction R08575 (B4966_06405), as in step 2 of module M00007.
10. From the product of step 8: Sedoheptulose 1,7-bisphosphate <=> Sedoheptulose 7-phosphate. Reaction R01845. No gene is listed for this step.
11. Sedoheptulose 7-phosphate + D-Glyceraldehyde 3-phosphate <=> D-Ribose 5-phosphate + D-Xylulose 5-phosphate. Reaction R01641 (B4966_03715), as in step 3 of module M00007.
12. D-Ribose 5-phosphate <=> D-Ribulose 5-phosphate. Reaction R01056 (B4966_03765), as in step 5 of module M00007.
13. From the product of step 11: D-Xylulose 5-phosphate <=> D-Ribulose 5-phosphate. Reaction R01529 (B4966_11560), as in step 4 of module M00007.
14. D-Ribulose 5-phosphate <=> D-Ribulose 1,5-bisphosphate. ATP + D-Ribulose 5-phosphate <=> ADP + D-Ribulose 1,5-bisphosphate (R01523, EC 2.7.1.19). Catalysed by phosphoribulokinase: B4966_03720.

Reductive citrate cycle (Arnon-Buchanan cycle) (module M00173, partly present):
1. Acetyl-CoA <=> Pyruvate. Reaction R01196 or R10866. No gene is listed for this step.
2. Pyruvate <=> Phosphoenolpyruvate. ATP + Pyruvate + H2O <=> AMP + Phosphoenolpyruvate + Orthophosphate (R00199, EC 2.7.9.2). Catalysed by pyruvate, water dikinase: B4966_05565.
3. Phosphoenolpyruvate <=> Oxaloacetate. Reaction R00345 (B4966_12435), as in step 1 of module M00168.
4. Oxaloacetate <=> (S)-Malate. Reaction R00342 (B4966_07190), as in step 2 of module M00168.
5. (S)-Malate <=> Fumarate. (S)-Malate <=> Fumarate + H2O (R01082, EC 4.2.1.2). Catalysed by fumarate hydratase, class I: B4966_09330.
6. Fumarate <=> Succinate. Quinone + Succinate <=> Hydroquinone + Fumarate (R02164, EC 1.3.5.1). Catalysed by succinate dehydrogenase flavoprotein subunit: B4966_07210; succinate dehydrogenase iron-sulfur subunit: sdhB (B4966_07215); succinate dehydrogenase cytochrome b subunit: B4966_07200; succinate dehydrogenase membrane anchor subunit: B4966_07205.
7. Succinate <=> Succinyl-CoA. ATP + Succinate + CoA <=> ADP + Orthophosphate + Succinyl-CoA (R00405, EC 6.2.1.5). Catalysed by succinyl-CoA synthetase alpha subunit: B4966_11585; succinyl-CoA synthetase beta subunit: B4966_11590.
8. Succinyl-CoA <=> 2-Oxoglutarate. Reaction R01197. No gene is listed for this step.
9. 2-Oxoglutarate <=> Isocitrate. Isocitrate + NADP+ <=> 2-Oxoglutarate + CO2 + NADPH + H+ (R00267, EC 1.1.1.42). Catalysed by isocitrate dehydrogenase: B4966_03615.
10. Isocitrate <=> cis-Aconitate. Isocitrate <=> cis-Aconitate + H2O (R01900, EC 4.2.1.3). Catalysed by aconitate hydratase: B4966_07380; aconitate hydratase 2 / 2-methylisocitrate dehydratase: B4966_07385.
11. cis-Aconitate <=> Citrate. Citrate <=> cis-Aconitate + H2O (R01325, EC 4.2.1.3). Catalysed by aconitate hydratase: B4966_07380; aconitate hydratase 2 / 2-methylisocitrate dehydratase: B4966_07385.
12. Citrate <=> (3S)-Citryl-CoA. Reaction R01322. No gene is listed for this step.
13. (3S)-Citryl-CoA <=> Oxaloacetate + Acetyl-CoA. Reaction R00354. No gene is listed for this step.

Pentose phosphate pathway (Pentose phosphate cycle) (module M00004, partly present):
1. beta-D-Glucose 6-phosphate <=> D-Glucono-1,5-lactone 6-phosphate. Reaction R02736 or R10907. No gene is listed for this step.
2. D-Glucono-1,5-lactone 6-phosphate <=> 6-Phospho-D-gluconate. Reaction R02035. No gene is listed for this step.
3. 6-Phospho-D-gluconate <=> D-Ribulose 5-phosphate. Reaction R01528 or R10221. No gene is listed for this step.
4. D-Ribulose 5-phosphate <=> D-Xylulose 5-phosphate. Reaction R01529 (B4966_11560), as in step 4 of module M00007.
5. From the product of step 3: D-Ribulose 5-phosphate <=> D-Ribose 5-phosphate. Reaction R01056 (B4966_03765), as in step 5 of module M00007.
6. D-Ribose 5-phosphate + D-Xylulose 5-phosphate <=> Sedoheptulose 7-phosphate + D-Glyceraldehyde 3-phosphate. Reaction R01641 (B4966_03715), as in step 3 of module M00007.
7. Sedoheptulose 7-phosphate + D-Glyceraldehyde 3-phosphate <=> D-Erythrose 4-phosphate + D-Fructose 6-phosphate. Reaction R08575 (B4966_06405), as in step 2 of module M00007.
8. D-Erythrose 4-phosphate + D-Xylulose 5-phosphate <=> D-Fructose 6-phosphate + D-Glyceraldehyde 3-phosphate. Reaction R01067 (B4966_03715), as in step 1 of module M00007.
9. D-Fructose 6-phosphate <=> alpha-D-Glucose 6-phosphate. alpha-D-Glucose 6-phosphate <=> D-Fructose 6-phosphate (R13199, EC 5.3.1.9). Catalysed by glucose-6-phosphate isomerase: B4966_08975.
10. alpha-D-Glucose 6-phosphate <=> beta-D-Glucose 6-phosphate (R02739, EC 5.1.3.15, 5.3.1.9). Catalysed by glucose-6-phosphate 1-epimerase: B4966_06190; glucose-6-phosphate isomerase: B4966_08975.

Phenylacetate degradation, phenylaxetate => acetyl-CoA/succinyl-CoA (module M00878, partly present):
1. Phenylacetic acid <=> Phenylacetyl-CoA. ATP + Phenylacetic acid + CoA <=> AMP + Diphosphate + Phenylacetyl-CoA (R02539, EC 6.2.1.30). Catalysed by phenylacetate-CoA ligase: B4966_01195.
2. Phenylacetyl-CoA <=> 2-(1,2-Epoxy-1,2-dihydrophenyl)acetyl-CoA. Phenylacetyl-CoA + Oxygen + NADPH + H+ <=> 2-(1,2-Epoxy-1,2-dihydrophenyl)acetyl-CoA + H2O + NADP+ (R09838, EC 1.14.13.149). Catalysed by ring-1,2-phenylacetyl-CoA epoxidase subunit PaaA: B4966_01200; ring-1,2-phenylacetyl-CoA epoxidase subunit PaaB: B4966_01205; ring-1,2-phenylacetyl-CoA epoxidase subunit PaaC: B4966_01210; ring-1,2-phenylacetyl-CoA epoxidase subunit PaaD: B4966_01215; ring-1,2-phenylacetyl-CoA epoxidase subunit PaaE: B4966_01220.
3. 2-(1,2-Epoxy-1,2-dihydrophenyl)acetyl-CoA <=> 2-Oxepin-2(3H)-ylideneacetyl-CoA (R09837, EC 5.3.3.18). Catalysed by 2-(1,2-epoxy-1,2-dihydrophenyl)acetyl-CoA isomerase: B4966_00640, B4966_01180.
4. 2-Oxepin-2(3H)-ylideneacetyl-CoA <=> 3-Oxo-5,6-dehydrosuberyl-CoA semialdehyde. Reaction R09836. No gene is listed for this step.
5. 3-Oxo-5,6-dehydrosuberyl-CoA semialdehyde <=> 3-Oxo-5,6-dehydrosuberyl-CoA. Reaction R09820. No gene is listed for this step.
6. 3-Oxo-5,6-dehydrosuberyl-CoA <=> 5-Carboxy-2-pentenoyl-CoA. 3-Oxo-5,6-dehydrosuberyl-CoA + CoA <=> 5-Carboxy-2-pentenoyl-CoA + Acetyl-CoA (R09839, EC 2.3.1.223). Catalysed by 2-(1,2-epoxy-1,2-dihydrophenyl)acetyl-CoA isomerase: B4966_00640, B4966_01180.
7. 5-Carboxy-2-pentenoyl-CoA <=> (3S)-3-Hydroxyadipyl-CoA. 5-Carboxy-2-pentenoyl-CoA + H2O <=> (3S)-3-Hydroxyadipyl-CoA (R06942, EC 4.2.1.17). Catalysed by enoyl-CoA hydratase: B4966_11760; 3-hydroxyacyl-CoA dehydrogenase / enoyl-CoA hydratase / 3-hydroxybutyryl-CoA epimerase: B4966_00580.
8. (3S)-3-Hydroxyadipyl-CoA <=> 3-Oxoadipyl-CoA. (3S)-3-Hydroxyadipyl-CoA + NAD+ <=> 3-Oxoadipyl-CoA + NADH + H+ (R06941, EC 1.1.1.157, 1.1.1.35). Catalysed by 3-hydroxybutyryl-CoA dehydrogenase: B4966_01185, B4966_04240; 3-hydroxyacyl-CoA dehydrogenase / enoyl-CoA hydratase / 3-hydroxybutyryl-CoA epimerase: B4966_00580.
9. 3-Oxoadipyl-CoA <=> Succinyl-CoA. Succinyl-CoA + Acetyl-CoA <=> CoA + 3-Oxoadipyl-CoA (R00829, EC 2.3.1.16, 2.3.1.174). Catalysed by acetyl-CoA acyltransferase: B4966_00600; 3-oxoadipyl-CoA thiolase: B4966_01230.

Dimethylsulfoniopropionate (DMSP) degradation, demethylation pathway, DMSP => methanethiol (module M00990, partly present):
1. S,S-Dimethyl-beta-propiothetin <=> 3-(Methylthio)propanoate. Reaction R10333. No gene is listed for this step.
2. 3-(Methylthio)propanoate <=> 3-(Methylthio)propanoyl-CoA. ATP + 3-(Methylthio)propanoate + CoA <=> AMP + Diphosphate + 3-(Methylthio)propanoyl-CoA (R10820, EC 6.2.1.44). Catalysed by 3-(methylthio)propionyl---CoA ligase: B4966_07020.
3. 3-(Methylthio)propanoyl-CoA <=> 3-(Methylthio)acryloyl-CoA. 3-(Methylthio)propanoyl-CoA + Acceptor <=> 3-(Methylthio)acryloyl-CoA + Reduced acceptor (R11130, EC 1.3.99.41). Catalysed by 3-(methylsulfanyl)propanoyl-CoA dehydrogenase: B4966_07595.
4. 3-(Methylthio)acryloyl-CoA <=> Methanethiol + Acetaldehyde. Reaction R10936. No gene is listed for this step.

Further reactions:
* Acetyl-CoA <=> Malonyl-CoA. ATP + Acetyl-CoA + HCO3- <=> ADP + Orthophosphate + Malonyl-CoA (R00742, EC 6.4.1.2). Catalysed by acetyl-CoA carboxylase, biotin carboxylase subunit: B4966_12750; acetyl-CoA carboxylase carboxyl transferase subunit alpha: B4966_02990; acetyl-CoA carboxylase carboxyl transferase subunit beta: B4966_04345; acetyl-CoA carboxylase biotin carboxyl carrier protein: B4966_12745.
* 3-Hydroxypropionyl-CoA <=> Propenoyl-CoA. 3-Hydroxypropionyl-CoA <=> Propenoyl-CoA + H2O (R03045, EC 4.2.1.17). Catalysed by enoyl-CoA hydratase: B4966_11760; 3-hydroxyacyl-CoA dehydrogenase / enoyl-CoA hydratase / 3-hydroxybutyryl-CoA epimerase: B4966_00580.
* Propenoyl-CoA <=> Propanoyl-CoA. Propanoyl-CoA + NADP+ <=> Propenoyl-CoA + NADPH + H+ (R00919, EC 1.3.1.-). Catalysed by acrylyl-CoA reductase (NADPH): B4966_05045, B4966_14435.
* Propanoyl-CoA <=> (S)-Methylmalonyl-CoA. ATP + Propanoyl-CoA + HCO3- <=> ADP + Orthophosphate + (S)-Methylmalonyl-CoA (R01859, EC 6.4.1.3). Catalysed by propionyl-CoA carboxylase alpha subunit: B4966_02030; propionyl-CoA carboxylase beta subunit: B4966_02025.
* (R)-Methylmalonyl-CoA <=> Succinyl-CoA (R00833, EC 5.4.99.2). Catalysed by methylmalonyl-CoA mutase: B4966_02015.
* Crotonoyl-CoA <=> (S)-3-Hydroxybutanoyl-CoA. (S)-3-Hydroxybutanoyl-CoA <=> Crotonoyl-CoA + H2O (R03026, EC 4.2.1.17). Catalysed by enoyl-CoA hydratase: B4966_11760; 3-hydroxyacyl-CoA dehydrogenase / enoyl-CoA hydratase / 3-hydroxybutyryl-CoA epimerase: B4966_00580.
* (S)-3-Hydroxybutanoyl-CoA <=> Acetoacetyl-CoA. (S)-3-Hydroxybutanoyl-CoA + NAD+ <=> Acetoacetyl-CoA + NADH + H+ (R01975, EC 1.1.1.35). Catalysed by 3-hydroxyacyl-CoA dehydrogenase / enoyl-CoA hydratase / 3-hydroxybutyryl-CoA epimerase: B4966_00580; 3-hydroxyacyl-CoA dehydrogenase: B4966_00595.
* Acetoacetyl-CoA <=> Acetyl-CoA. 2 Acetyl-CoA <=> CoA + Acetoacetyl-CoA (R00238, EC 2.3.1.16, 2.3.1.9). Catalysed by acetyl-CoA C-acetyltransferase: B4966_00570, B4966_01470, B4966_09005; acetyl-CoA acyltransferase: B4966_00600.
* Acetoacetyl-CoA <=> (R)-3-Hydroxybutanoyl-CoA. (R)-3-Hydroxybutanoyl-CoA + NADP+ <=> Acetoacetyl-CoA + NADPH + H+ (R01977, EC 1.1.1.36). Catalysed by acetoacetyl-CoA reductase: B4966_04180, B4966_04185.
* (R)-3-Hydroxybutanoyl-CoA <=> Crotonoyl-CoA. (R)-3-Hydroxybutanoyl-CoA <=> Crotonoyl-CoA + H2O (R03027, EC 4.2.1.55). Catalysed by 3-hydroxybutyryl-CoA dehydratase: B4966_04070.
* Oxaloacetate + Acetyl-CoA <=> Citrate. Citrate + CoA <=> Acetyl-CoA + H2O + Oxaloacetate (R00351, EC 2.3.3.1). Catalysed by citrate synthase: B4966_07225.
* Isocitrate <=> Oxalosuccinate. Isocitrate + NADP+ <=> Oxalosuccinate + NADPH + H+ (R01899, EC 1.1.1.42). Catalysed by isocitrate dehydrogenase: B4966_03615.
* Oxalosuccinate <=> 2-Oxoglutarate. Oxalosuccinate <=> 2-Oxoglutarate + CO2 (R00268, EC 1.1.1.42). Catalysed by isocitrate dehydrogenase: B4966_03615.
* 2-Oxoglutarate <=> L-Glutamate. L-Glutamate + NADP+ + H2O <=> 2-Oxoglutarate + Ammonia + NADPH + H+ (R00248, EC 1.4.1.13). Catalysed by glutamate synthase (NADPH) large chain: B4966_00785; glutamate synthase (NADPH) small chain: gltD (B4966_00790).
* 5-Oxopentanoate <=> Glutarate. 5-Oxopentanoate + NAD+ + H2O <=> Glutarate + NADH + H+ (R02401, EC 1.2.1.20). Catalysed by succinate-semialdehyde dehydrogenase / glutarate-semialdehyde dehydrogenase: gabD (B4966_06220).
* Glutarate <=> Glutaryl-CoA. Glutarate + Succinyl-CoA <=> Glutaryl-CoA + Succinate (R13035, EC 2.8.3.-). Catalysed by glutaryl-CoA transferase: B4966_01975.
* Glutaryl-CoA <=> Crotonoyl-CoA. Glutaryl-CoA + Electron-transferring flavoprotein <=> Crotonoyl-CoA + Reduced electron-transferring flavoprotein + CO2 (R02488, EC 1.3.8.6). Catalysed by glutaryl-CoA dehydrogenase: B4966_01980.
* Glycine <=> L-Serine. 5,10-Methylenetetrahydrofolate + Glycine + H2O <=> Tetrahydrofolate + L-Serine (R00945, EC 2.1.2.1). Catalysed by glycine hydroxymethyltransferase: glyA (B4966_03890).
* 2-Phospho-D-glycerate <=> Phosphoenolpyruvate. 2-Phospho-D-glycerate <=> Phosphoenolpyruvate + H2O (R00658, EC 4.2.1.11). Catalysed by enolase 1/2/3: B4966_07915.
* trans-3-Hydroxycinnamate <=> trans-2,3-Dihydroxycinnamate. trans-3-Hydroxycinnamate + Oxygen + NADH + H+ <=> trans-2,3-Dihydroxycinnamate + H2O + NAD+ (R06787, EC 1.14.13.127). Catalysed by 3-(3-hydroxy-phenyl)propionate hydroxylase: B4966_14540.
* Acetate <=> Acetyl-CoA. ATP + Acetate + CoA <=> AMP + Diphosphate + Acetyl-CoA (R00235, EC 6.2.1.1). Catalysed by acetyl-CoA synthetase: B4966_06465, B4966_09325.
* CO2 <=> CO. CO + H2O + 2 Oxidized ferredoxin <=> CO2 + 2 Reduced ferredoxin + 2 H+ (R07157, EC 1.2.7.4). Catalysed by anaerobic carbon-monoxide dehydrogenase iron sulfur subunit: B4966_01400.
* 10-Formyltetrahydrofolate <=> 5,10-Methenyltetrahydrofolate. 5,10-Methenyltetrahydrofolate + H2O <=> 10-Formyltetrahydrofolate + H+ (R01655, EC 3.5.4.9). Catalysed by methylenetetrahydrofolate dehydrogenase (NADP+) / methenyltetrahydrofolate cyclohydrolase: B4966_12125.
* 5,10-Methenyltetrahydrofolate <=> 5,10-Methylenetetrahydrofolate. 5,10-Methylenetetrahydrofolate + NADP+ <=> 5,10-Methenyltetrahydrofolate + NADPH (R01220, EC 1.5.1.5). Catalysed by methylenetetrahydrofolate dehydrogenase (NADP+) / methenyltetrahydrofolate cyclohydrolase: B4966_12125.
* 5,10-Methylenetetrahydrofolate <=> 5-Methyltetrahydrofolate. 5-Methyltetrahydrofolate + NAD+ <=> 5,10-Methylenetetrahydrofolate + NADH + H+ (R07168, EC 1.5.1.54). Catalysed by methylenetetrahydrofolate reductase (NADH): B4966_01675.
* (2R)-3-Sulfolactate <=> 3-Sulfopyruvate. (2R)-3-Sulfolactate + NAD+ <=> 3-Sulfopyruvate + NADH + H+ (R07136, EC 1.1.1.37). Catalysed by malate dehydrogenase: B4966_07190.
* D-Glyceraldehyde <=> D-Glycerate. D-Glyceraldehyde + H2O + Oxidized ferredoxin <=> D-Glycerate + H+ + Reduced ferredoxin (R08571, EC 1.2.7.5). Catalysed by aldehyde:ferredoxin oxidoreductase: B4966_01405.
* L-Aspartate <=> 4-Phospho-L-aspartate. ATP + L-Aspartate <=> ADP + 4-Phospho-L-aspartate (R00480, EC 2.7.2.4). Catalysed by aspartate kinase: B4966_09085.
* 4-Phospho-L-aspartate <=> L-Aspartate 4-semialdehyde. L-Aspartate 4-semialdehyde + Orthophosphate + NADP+ <=> 4-Phospho-L-aspartate + NADPH + H+ (R02291, EC 1.2.1.11). Catalysed by aspartate-semialdehyde dehydrogenase: B4966_04310.
* D-Fructose 6-phosphate <=> D-Fructose 1,6-bisphosphate. ATP + D-Fructose 6-phosphate <=> ADP + D-Fructose 1,6-bisphosphate (R00756, EC 2.7.1.11). Catalysed by ATP-dependent phosphofructokinase / diphosphate-dependent phosphofructokinase: B4966_07630.
* (S)-Malate <=> Pyruvate + CO2. (S)-Malate + NADP+ <=> Pyruvate + CO2 + NADPH + H+ (R00216, EC 1.1.1.40). Catalysed by malate dehydrogenase (oxaloacetate-decarboxylating)(NADP+): B4966_10985, B4966_13330.
* Thiosulfate <=> Sulfate. Thiosulfate + 5 H2O + 8 Ferricytochrome c <=> 2 Sulfate + 8 Ferrocytochrome c + 10 H+ (R10151). Catalysed by sulfur-oxidizing protein SoxY: B4966_03600, B4966_08205; sulfur-oxidizing protein SoxZ: B4966_03605.
* Hydrogen sulfide <=> Sulfur. Hydrogen sulfide + 2 Ferricytochrome c <=> Sulfur + 2 Ferrocytochrome c + 2 H+ (R09499, EC 1.8.2.3). Catalysed by sulfide dehydrogenase [flavocytochrome c] flavoprotein chain: B4966_03590, B4966_06540; cytochrome subunit of sulfide dehydrogenase: B4966_03595, B4966_06535.
